Mergem of iBsu1103v2 translated to bigg (mergem v1.1.0) (felipeg210303/Bacillus_GEMs_Paper): Reactions with no subsystem (part 5 of 5)
Organism: an organism or community that the file does not name
889 reactions and 517 genes.

720. ammonium-hydroxideNADP+ oxidoreductase, EC 1.7.1.4
   3 NADH_C21H27N7O14P2 + 5 H+_H + Nitrite_NO2 → 2 H2O_H2O + 3 NAD_C21H26N7O14P2 + NH3_H4N  (cytosol)
   Genes: peg.330 and peg.331 and peg.332 and peg.333

721. Heme A synthase
   O2_O2 + hemeO_C49H56FeN4O5 ⇌ H2O_H2O + hemeA_C49H54FeN4O6  (cytosol)
   Genes: peg.1489

722. Maltodextrin glucosidase (dextrin)
   5 H2O_H2O + Dextrin_C36H62O31 → 6 D-Glucose_C6H12O6  (cytosol)
   Genes: peg.3462

723. alpha-N-arabinofuranosidase, EC 3.2.1.55
   2 H2O_H2O + Arabinan_C15H26O13 ⇌ 3 L-Arabinose  (cytosol)
   Genes: peg.2875 or peg.2854

724. UDPgalactose pyrophosphohydrolase, EC 3.6.1.45
   H2O_H2O + UDP-galactose_C15H22N2O17P2 → UMP_C9H12N2O9P + D-Galactose 1-phosphate  (cytosol)
   Genes: peg.3243

725. UDP-N-acetyl-D-galactosamine pyrophosphohydrolase (periplasm), EC 3.6.1.45
   H2O_H2O + UDP-N-acetyl-D-galactosamine_C17H25N3O17P2 → UMP_C9H12N2O9P + N-Acetyl-D-galactosamine 1-phosphate  (cytosol)
   Genes: peg.3243

726. phosphatidylglycerol phosphate phosphatase (n-C14:0), EC 3.1.3.27
   H2O_H2O + Phosphatidylglycerophosphate ditetradecanoyl → Phosphate_HO4P + H+_H + Phosphatidylglycerol ditetradecanoyl  (cytosol)
   Genes: GAPFILLING

727. EthanolNAD+ oxidoreductase, EC 1.1.1.1
   NAD_C21H26N7O14P2 + Ethanol_C2H6O ⇌ NADH_C21H27N7O14P2 + H+_H + Acetaldehyde_C2H4O  (cytosol)
   Genes: peg.2704 or peg.1847 or peg.1032

728. 2-Deoxy-D-ribose-5-phosphate acetaldehyde-lyase
   deoxyribose-5-phosphate_C5H10O7P ⇌ Acetaldehyde_C2H4O + Glyceraldehyde3-phosphate_C3H6O6P  (cytosol)
   Genes: peg.3947

729. AcetaldehydeNAD+ oxidoreductase, EC 1.2.1.5
   H2O_H2O + NAD_C21H26N7O14P2 + Acetaldehyde_C2H4O ⇌ NADH_C21H27N7O14P2 + Acetate_C2H3O2 + 2 H+_H  (cytosol)
   Genes: peg.735 or peg.3801 or peg.1936 or peg.3888 or peg.3991

730. cysteine synthase (Thiosulfate), EC 4.2.99.8
   H2S2O3_O3S2 + O-Acetyl-L-serine_C5H9NO4 + trdrd_C6H9NO2R2S2 ⇌ Acetate_C2H3O2 + Sulfite_HO3S + L-Cysteine_C3H7NO2S + trdox_C6H7NO2R2S2  (cytosol)
   Genes: peg.73 or peg.3000

731. N6-Acetyl-LL-2,6-diaminoheptanedioate amidohydrolase, EC 3.5.1.47
   H2O_H2O + N-acetyl-LL-2,6-diaminopimelate_C9H15N2O5 ⇌ Acetate_C2H3O2 + LL-2,6-Diaminopimelate_C7H14N2O4  (cytosol)
   Genes: peg.1421

732. N-Succinyl-LL-2,6-diaminoheptanedioate amidohydrolase
   H2O_H2O + N-Succinyl-L-2,6-diaminopimelate_C11H16N2O7 ⇌ Succinate_C4H4O4 + LL-2,6-Diaminopimelate_C7H14N2O4  (cytosol)
   Genes: peg.2932 or peg.3952

733. Succinate(acceptor) oxidoreductase
   FAD_C27H31N9O15P2 + Succinate_C4H4O4 ⇌ Fumarate_C4H2O4 + FADH2_C27H33N9O15P2  (cytosol)
   Genes: peg.2846 and peg.2847 and peg.2848

734. 1-(5'-Phosphoribosyl)-5-amino-4-(N-succinocarboxamide)-imidazole
   SAICAR_C13H16N4O12P ⇌ Fumarate_C4H2O4 + AICAR_C9H14N4O8P  (cytosol)
   Genes: peg.645

735. N-(L-Argininosuccinate) arginie-lyase
   L-Argininosuccinate_C10H17N4O6 ⇌ L-Arginine_C6H15N4O2 + Fumarate_C4H2O4  (cytosol)
   Genes: peg.2947

736. L-Arginine carboxy-lyase
   L-Arginine_C6H15N4O2 + H+_H → CO2_CO2 + Agmatine_C5H16N4  (cytosol)
   Genes: peg.1465 or peg.27

737. L-Arginine,NADPH:oxygen oxidoreductase (nitric-oxide-forming), EC 1.14.13.39
   NADPH_C21H27N7O17P3 + 3 O2_O2 + 2 L-Arginine_C6H15N4O2 ⇌ 2 H2O_H2O + NADP_C21H26N7O17P3 + H+_H + 2 Citrulline_C6H13N3O3 + 2 NO_NO  (cytosol)
   Genes: peg.763

738. Phosphatidate phosphatase (n-C18:0), EC 3.1.3.4
   H2O_H2O + 1,2-dioctadecanoyl-sn-glycerol 3-phosphate → Phosphate_HO4P + H+_H + 1,2-Diacyl-sn-glycerol dioctadecanoyl  (cytosol)
   Genes: peg.2534

739. PhosphoenolpyruvateUDP-N-acetyl-D-glucosamine
   UDP-N-acetylglucosamine_C17H25N3O17P2 + Phosphoenolpyruvate_C3H3O6P ⇌ Phosphate_HO4P + H+_H + UDP-N-acetylglucosamine enolpyruvate  (cytosol)
   Genes: peg.3683

740. 2-OxoglutarateThiamin diphosphate 2-oxidoreductase(decarboxylating, EC 1.2.4.2
   2-Oxoglutarate_C5H4O5 + TPP_C12H17N4O7P2S + H+_H → CO2_CO2 + 3-Carboxy-1-hydroxypropyl-ThPP_C16H22N4O10P2S  (cytosol)
   Genes: peg.1942

741. 3-Carboxy-1-hydroxypropyl-ThPPlipoamde, EC 1.2.4.2
   Lipoamide_C8H15NOS2 + 3-Carboxy-1-hydroxypropyl-ThPP_C16H22N4O10P2S ⇌ TPP_C12H17N4O7P2S + S-Succinyldihydrolipoamide_C12H20NO4S2  (cytosol)
   Genes: peg.1942

742. 2-(alpha-Hydroxyethyl)thiamine diphosphatelipoamide, EC 1.2.4.1
   Lipoamide_C8H15NOS2 + 2-Hydroxyethyl-ThPP_C14H21N4O8P2S ⇌ TPP_C12H17N4O7P2S + S-Acetyldihydrolipoamide_C10H19NO2S2  (cytosol)
   Genes: peg.1460 and peg.1461

743. Oxalate carboxy-lyase, EC 4.1.1.2
   H+_H + Oxalate_C2O4 → CO2_CO2 + Formate_CHO2  (cytosol)
   Genes: peg.1870 or peg.3330

744. 1,2-dihydroxy-5-(methylthio)pent-1-en-3-oneoxygen oxidoreductase, EC 1.13.11.53
   O2_O2 + 1,2-dihydroxy-3-keto-5-methylthiopentene_C6H9O3S ⇌ Formate_CHO2 + CO_CHO + 3-Methylthiopropionate_C4H7O2S  (cytosol)
   Genes: peg.1364

745. FormateNAD+ oxidoreductase, EC 1.2.1.2
   NAD_C21H26N7O14P2 + Formate_CHO2 → NADH_C21H27N7O14P2 + CO2_CO2  (cytosol)
   Genes: peg.3678

746. Ureidoglycolate amidohydrolase (decarboxylating)
   H2O_H2O + 2 H+_H + Ureidoglycolate_C3H5N2O4 → CO2_CO2 + 2 NH3_H4N + Glyoxalate_C2HO3  (cytosol)
   Genes: GROWMATCH

747. L-Glutamateammonia ligase (ADP-forming)
   ATP_C10H13N5O13P3 + NH3_H4N + L-Glutamate_C5H8NO4 → ADP_C10H13N5O10P2 + Phosphate_HO4P + L-Glutamine_C5H10N2O3 + H+_H  (cytosol)
   Genes: peg.1750

748. Xanthosine-5'-phosphateL-glutamine amido-ligase (AMP-forming)
   H2O_H2O + ATP_C10H13N5O13P3 + L-Glutamine_C5H10N2O3 + XMP_C10H12N4O9P → PPi_H2O7P2 + AMP_C10H13N5O7P + L-Glutamate_C5H8NO4 + H+_H + GMP_C10H13N5O8P  (cytosol)
   Genes: peg.636

749. L-GlutamineD-fructose-6-phosphate aminotransferase (hexose
   L-Glutamine_C5H10N2O3 + D-fructose-6-phosphate_C6H12O9P ⇌ L-Glutamate_C5H8NO4 + D-Glucosamine phosphate  (cytosol)
   Genes: peg.178

750. D-Glucosamine 1-phosphate 1,6-phosphomutase, EC 5.4.2.2
   D-Glucosamine1-phosphate_C6H14NO8P ⇌ D-Glucosamine phosphate  (cytosol)
   Genes: peg.177

751. D-Glucosamine-6-phosphate ketol-isomerase(deaminating)
   H2O_H2O + D-Glucosamine phosphate → NH3_H4N + D-fructose-6-phosphate_C6H12O9P  (cytosol)
   Genes: peg.237 or peg.3508

752. L-Ornithine2-oxo-acid aminotransferase
   2-Oxoglutarate_C5H4O5 + Ornithine_C5H13N2O2 ⇌ L-Glutamate_C5H8NO4 + L-Glutamate5-semialdehyde_C5H9NO3  (cytosol)
   Genes: peg.4040

753. L-Aspartate2-oxoglutarate aminotransferase
   L-Glutamate_C5H8NO4 + Oxaloacetate_C4H2O5 → 2-Oxoglutarate_C5H4O5 + L-Aspartate_C4H6NO4  (cytosol)
   Genes: peg.2241 or peg.3775 or peg.957

754. 2-Oxoglutarate carboxy-lyase, EC 4.1.1.71
   2-Oxoglutarate_C5H4O5 + H+_H → CO2_CO2 + 4-Oxobutanoate_C4H5O3  (cytosol)
   Genes: peg.3085

755. 1-(5-Phosphoribosyl)-5-amino-4-carboxyimidazoleL-aspartate ligase
   ATP_C10H13N5O13P3 + L-Aspartate_C4H6NO4 + 5'-Phosphoribosyl-4-carboxy-5-aminoimidazole_C9H13N3O9P → ADP_C10H13N5O10P2 + Phosphate_HO4P + 2 H+_H + SAICAR_C13H16N4O12P  (cytosol)
   Genes: peg.646

756. Urea amidohydrolase, EC 3.5.1.5
   H2O_H2O + 2 H+_H + Urea_CH4N2O → CO2_CO2 + 2 NH3_H4N  (cytosol)
   Genes: peg.3671 and peg.3672 and peg.3673

757. L-Aspartate2-oxoglutarate aminotransferase, EC 2.6.1.57
   Oxaloacetate_C4H2O5 + Pretyrosine_C10H12NO5 ⇌ L-Aspartate_C4H6NO4 + Prephenate_C10H8O6  (cytosol)
   Genes: peg.2266

758. Carbamoyl-phosphateL-aspartate carbamoyltransferase
   L-Aspartate_C4H6NO4 + Carbamoylphosphate_CH3NO5P → Phosphate_HO4P + 2 H+_H + N-Carbamoyl-L-aspartate_C5H6N2O5  (cytosol)
   Genes: peg.1551

759. IMPL-aspartate ligase (GDP-forming)
   GTP_C10H13N5O14P3 + L-Aspartate_C4H6NO4 + IMP_C10H12N4O8P → Phosphate_HO4P + GDP_C10H13N5O11P2 + 2 H+_H + Adenylosuccinate_C14H15N5O11P  (cytosol)
   Genes: peg.4048

760. L-aspartateL-glutamine amido-ligase (AMP-forming)
   H2O_H2O + ATP_C10H13N5O13P3 + L-Aspartate_C4H6NO4 + L-Glutamine_C5H10N2O3 → PPi_H2O7P2 + AMP_C10H13N5O7P + L-Glutamate_C5H8NO4 + L-Asparagine_C4H8N2O3  (cytosol)
   Genes: peg.1079 or peg.3057 or peg.3997

761. Acetyl-CoAL-glutamate N-acetyltransferase
   Acetyl-CoA_C23H35N7O17P3S + L-Glutamate_C5H8NO4 → CoA_C21H33N7O16P3S + H+_H + N-Acetyl-L-glutamate_C7H9NO5  (cytosol)
   Genes: peg.1121

762. L-Alanine2-oxoglutarate aminotransferase
   Pyruvate_C3H3O3 + L-Glutamate_C5H8NO4 → 2-Oxoglutarate_C5H4O5 + L-Alanine_C3H7NO2  (cytosol)
   Genes: GAPFILLING

763. Chorismate pyruvatemutase
   Chorismate_C10H8O6 ⇌ Prephenate_C10H8O6  (cytosol)
   Genes: peg.2273

764. L-glutamate 5-semialdehyde dehydratase (spontaneous)
   L-Glutamate5-semialdehyde_C5H9NO3 → H2O_H2O + H+_H + 1-Pyrroline-5-carboxylate_C5H6NO2  (cytosol)
   Genes: none (spontaneous)

765. Phosphatidate phosphatase (n-C16:0), EC 3.1.3.4
   H2O_H2O + 1,2-dihexadecanoyl-sn-glycerol 3-phosphate → Phosphate_HO4P + H+_H + 1,2-Diacyl-sn-glycerol dihexadecanoyl  (cytosol)
   Genes: peg.2534

766. Phosphatidate phosphatase (n-C14:0), EC 3.1.3.4
   H2O_H2O + 1,2-ditetradecanoyl-sn-glycerol 3-phosphate → Phosphate_HO4P + H+_H + 1,2-Diacyl-sn-glycerol ditetradecanoyl  (cytosol)
   Genes: peg.2534

767. nucleoside-triphosphatase (XTP), EC 3.6.1.15
   H2O_H2O + XTP_C10H12N4O15P3 → Phosphate_HO4P + H+_H + XDP_C10H12N4O12P2  (cytosol)
   Genes: peg.2839

768. nucleoside-triphosphatase (dITP), EC 3.6.1.15
   H2O_H2O + dITP_C10H12N4O13P3 → Phosphate_HO4P + H+_H + dIDP_C10H12N4O10P2  (cytosol)
   Genes: peg.2839

769. (3R)-3-Hydroxypalmitoyl-[acyl-carrier-protein] hydro-lyase, EC 2.3.1.85
   R-3-hydroxypalmitoyl-acyl-carrierprotein-_C27H51N2O9PRS ⇌ H2O_H2O + (2E)-Hexadecenoyl-[acp]_C27H49N2O8PRS  (cytosol)
   Genes: peg.3644

770. pyrimidine phosphatase, EC 3.1.3.-
   H2O_H2O + 5-Amino-6--5-phosphoribitylaminouracil_C9H16N4O9P → Phosphate_HO4P + H+_H + 4--1-D-Ribitylamino-5-aminouracil_C9H16N4O6  (cytosol)
   Genes: GAPFILLING

771. rxn04132
   H2O_H2O + 5-Hydroxyisourate_C5H4N4O4 → CO2_CO2 + (R)-Allantoin  (cytosol)
   Genes: none (spontaneous)

772. R311-RXN, EC 3.5.1.4
   H2O_H2O + Acrylamide_C3H5NO → NH3_H4N + Acrylate_C3H3O2  (cytosol)
   Genes: peg.1359

773. (S)-3-Hydroxyhexadecanoyl-CoA hydro-lyase, EC 4.2.1.17
   (S)-3-Hydroxyhexadecanoyl-CoA_C37H63N7O18P3S ⇌ H2O_H2O + (2E)-Hexadecenoyl-CoA_C37H61N7O17P3S  (cytosol)
   Genes: peg.1719 or peg.2857

774. 2-Hydroxybutane-1,2,3-tricarboxylate hydro-lyase
   2-Methylcitrate_C7H7O7 ⇌ H2O_H2O + cis-2-Methylaconitate_C7H5O6  (cytosol)
   Genes: peg.2417

775. (S)-3-Hydroxyisobutyryl-CoA hydro-lyase, EC 4.2.1.17
   H2O_H2O + Methacrylyl-CoA_C25H37N7O17P3S ⇌ (S)-3-Hydroxyisobutyryl-CoA_C25H39N7O18P3S  (cytosol)
   Genes: peg.1719 or peg.2857

776. Phosphoribosyl-ATP pyrophosphohydrolase
   H2O_H2O + Phosphoribosyl-ATP_C15H21N5O20P4 → PPi_H2O7P2 + Phosphoribosyl-AMP_C15H21N5O14P2  (cytosol)
   Genes: peg.3492

777. 2',3'-Cyclic UMP 3'-nucleotidohydrolase, EC 3.1.4.16
   H2O_H2O + 2',3'-Cyclic UMP → 3'-UMP_C9H12N2O9P  (cytosol)
   Genes: peg.784

778. beta-D-Galactosyl-1,4-beta-D-glucosylceramide, EC 3.2.1.52
   H2O_H2O + GA2_C39H69N2O18R ⇌ N-Acetyl-D-chondrosamine_C8H15NO6 + LacCer  (cytosol)
   Genes: peg.3585

779. Nicotinate D-ribonucleotide phosphohydrolase, EC 3.1.3.5
   H2O_H2O + Nicotinate ribonucleotide → Phosphate_HO4P + H+_H + Nicotinate D-ribonucleoside  (cytosol)
   Genes: peg.784 or peg.733

780. Hydroxymethylbilane hydro-lyase(cyclizing)
   Hydroxymethylbilane_C40H38N4O17 ⇌ H2O_H2O + UroporphyrinogenIII_C40H36N4O16  (cytosol)
   Genes: peg.2817 or peg.329

781. Indole-3-acetamide amidohydrolase, EC 3.5.1.4
   H2O_H2O + Indole-3-acetamide_C10H10N2O → NH3_H4N + Indoleacetate_C10H8NO2  (cytosol)
   Genes: peg.1359

782. Isochorismate pyruvate-hydrolase
   H2O_H2O + Isochorismate_C10H8O6 → Pyruvate_C3H3O3 + 2,3-Dihydroxy-2,3-dihydrobenzoate_C7H7O4  (cytosol)
   Genes: peg.3203 or peg.507

783. L-Aspartate-4-semialdehyde hydro-lyase (adding pyruvate and
   Pyruvate_C3H3O3 + L-Aspartate4-semialdehyde_C4H7NO3 → 2 H2O_H2O + H+_H + Dihydrodipicolinate_C7H5NO4  (cytosol)
   Genes: peg.1680

784. 2-Amino-4-hydroxy-6-hydroxymethyl-7,8-dihydropteridine4-, EC 2.5.1.15
   ABEE_C7H6NO2 + 6-hydroxymethyl dihydropterin ⇌ H2O_H2O + Dihydropteroate_C14H13N6O3  (cytosol)
   Genes: peg.77

785. 4-Nitrophenyl phosphate phosphohydrolase, EC 3.1.3.1
   H2O_H2O + 4-Nitrophenyl phosphate → Phosphate_HO4P + H+_H + PNP_C6H5NO3  (cytosol)
   Genes: peg.574

786. L-Histidinol-phosphate phosphohydrolase
   H2O_H2O + L-histidinol-phosphate_C6H12N3O4P → Phosphate_HO4P + H+_H + L-Histidinol_C6H12N3O  (cytosol)
   Genes: peg.2965

787. 4,5-Dihydro-4-oxo-5-imidazolepropanoate hydro-lyase, EC 4.2.1.49
   4-Imidazolone-5-propanoate_C6H7N2O3 ⇌ H2O_H2O + Urocanate_C6H5N2O2  (cytosol)
   Genes: peg.3941

788. D-O-Phosphoserine phosphohydrolase, EC 3.1.3.3
   H2O_H2O + D-O-Phosphoserine_C3H7NO6P → Phosphate_HO4P + H+_H + D-Serine_C3H7NO3  (cytosol)
   Genes: peg.474

789. Phenethylamineoxygen oxidoreductase (deaminating), EC 1.4.3.4
   H2O_H2O + O2_O2 + Phenethylamine_C8H12N → NH3_H4N + H2O2_H2O2 + alpha-Tolualdehyde_C8H8O  (cytosol)
   Genes: GROWMATCH

790. Glutathionehydrogen-peroxide oxidoreductase, EC 1.11.1.9
   H2O2_H2O2 + 2 GSH_C10H16N3O6S → 2 H2O_H2O + Oxidized glutathione  (cytosol)
   Genes: peg.2196

791. NG,NG-Dimethyl-L-arginine dimethylamidohydrolase, EC 3.5.3.18
   H2O_H2O + NG,NG-Dimethyl-L-arginine → Citrulline_C6H13N3O3 + (CH3)2NH_C2H8N  (cytosol)
   Genes: peg.1304

792. Guanosine 3'-phosphate phosphohydrolase, EC 3.1.3.6
   H2O_H2O + Gp_C10H13N5O8P → Phosphate_HO4P + H+_H + Guanosine_C10H13N5O5  (cytosol)
   Genes: peg.784 or peg.733

793. isocitrate hydro-lyase, EC 4.2.1.3
   Isocitrate_C6H5O7 ⇌ H2O_H2O + cis-Aconitate_C6H3O6  (cytosol)
   Genes: peg.1804

794. citrate hydro-lyase, EC 4.2.1.3
   Citrate_C6H5O7 ⇌ H2O_H2O + cis-Aconitate_C6H3O6  (cytosol)
   Genes: peg.1804

795. PhosphoenolpyruvateD-erythrose-4-phosphate, EC 4.1.2.15
   H2O_H2O + Phosphoenolpyruvate_C3H3O6P + D-Erythrose4-phosphate_C4H8O7P → Phosphate_HO4P + H+_H + DAHP_C7H11O10P  (cytosol)
   Genes: peg.2978

796. 2-Dehydro-3-deoxy-D-arabino-heptonate 7-phosphate phosphate-lyase, EC 4.2.3.4
   DAHP_C7H11O10P → Phosphate_HO4P + H+_H + 5-Dehydroquinate_C7H9O6  (cytosol)
   Genes: peg.2274

797. N-Acetylneuraminate pyruvate-lyase (pyruvate-phosphorylating), EC 2.5.1.56
   H2O_H2O + Phosphoenolpyruvate_C3H3O6P + N-Acetyl-D-mannosamine_C8H15NO6 → Phosphate_HO4P + H+_H + Neu5Ac_C11H18NO9  (cytosol)
   Genes: peg.3792

798. N-Acetylneuraminate pyruvate-lyase
   Neu5Ac_C11H18NO9 ⇌ Pyruvate_C3H3O3 + N-Acetyl-D-mannosamine_C8H15NO6  (cytosol)
   Genes: GROWMATCH

799. N-Acyl-D-glucosamine 2-epimerase, EC 5.1.3.8
   N-Acetyl-D-glucosamine_C8H15NO6 ⇌ N-Acetyl-D-mannosamine_C8H15NO6  (cytosol)
   Genes: GROWMATCH

800. L-Serinepyruvate aminotransferase, EC 2.6.1.51
   Pyruvate_C3H3O3 + L-Serine_C3H7NO3 → L-Alanine_C3H7NO2 + Hydroxypyruvate_C3H3O4  (cytosol)
   Genes: peg.3258

801. S-(2-Hydroxyacyl)glutathione hydrolase
   H2O_H2O + (R)-S-Lactoylglutathione_C13H20N3O8S → GSH_C10H16N3O6S + H+_H + D-Lactate_C3H5O3  (cytosol)
   Genes: peg.2483 or peg.1711

802. (R)-S-Lactoylglutathione methylglyoxal-lyase (isomerizing)
   (R)-S-Lactoylglutathione_C13H20N3O8S ⇌ GSH_C10H16N3O6S + 2-Oxopropanal_C3H4O2  (cytosol)
   Genes: peg.716 or peg.3842 or peg.4092 or peg.2397 or peg.2696 or peg.3271

803. Thymidylate 5'-phosphohydrolase, EC 3.1.3.5
   H2O_H2O + dTMP_C10H14N2O8P → Phosphate_HO4P + H+_H + Thymidine_C10H14N2O5  (cytosol)
   Genes: peg.784 or peg.733

804. sn-Glycero-3-phosphoethanolamine glycerophosphohydrolase, EC 3.1.4.46
   H2O_H2O + Glycerophosphoethanolamine_C5H14NO6P ⇌ Glycerol-3-phosphate_C3H8O6P + Aminoethanol_C2H8NO  (cytosol)
   Genes: peg.962 or peg.214 or peg.2422

805. isohexadecanoyl-glycerol-3-phosphate O-acyltransferase, EC 2.3.1.15
   Glycerol-3-phosphate_C3H8O6P + fa6coa → CoA_C21H33N7O16P3S + 1-isohexadecanoyl-sn-glycerol 3-phosphate  (cytosol)
   Genes: peg.1591 and peg.1810

806. anteisopentadecanoyl-glycerol-3-phosphate O-acyltransferase, EC 2.3.1.15
   Glycerol-3-phosphate_C3H8O6P + fa4coa → CoA_C21H33N7O16P3S + 1-anteisopentadecanoyl-sn-glycerol 3-phosphate  (cytosol)
   Genes: peg.1591 and peg.1810

807. isopentadecanoyl-glycerol-3-phosphate O-acyltransferase, EC 2.3.1.15
   Glycerol-3-phosphate_C3H8O6P + fa3coa → CoA_C21H33N7O16P3S + 1-isopentadecanoyl-sn-glycerol 3-phosphate  (cytosol)
   Genes: peg.1591 and peg.1810

808. isotetradecanoyl-glycerol-3-phosphate O-acyltransferase, EC 2.3.1.15
   Glycerol-3-phosphate_C3H8O6P + fa1coa → CoA_C21H33N7O16P3S + 1-isotetradecanoyl-sn-glycerol 3-phosphate  (cytosol)
   Genes: peg.1591 and peg.1810

809. isoheptadecanoyl-glycerol-3-phosphate O-acyltransferase, EC 2.3.1.15
   Glycerol-3-phosphate_C3H8O6P + fa11coa → CoA_C21H33N7O16P3S + 1-isoheptadecanoyl-sn-glycerol 3-phosphate  (cytosol)
   Genes: peg.1591 and peg.1810

810. anteisoheptadecanoyl-glycerol-3-phosphate O-acyltransferase, EC 2.3.1.15
   Glycerol-3-phosphate_C3H8O6P + fa12coa → CoA_C21H33N7O16P3S + 1-anteisoheptadecanoyl-sn-glycerol 3-phosphate  (cytosol)
   Genes: peg.1591 and peg.1810

811. myristoyl-glycerol-3-phosphate O-acyltransferase, EC 2.3.1.15
   Glycerol-3-phosphate_C3H8O6P + Myristoyl-CoA_C35H59N7O17P3S → CoA_C21H33N7O16P3S + 1-tetradecanoyl-sn-glycerol 3-phosphate  (cytosol)
   Genes: peg.1591 and peg.1810

812. myristoyl-1-acylglycerol-3-phosphate O-acyltransferase, EC 2.3.1.51
   Myristoyl-CoA_C35H59N7O17P3S + 1-tetradecanoyl-sn-glycerol 3-phosphate → CoA_C21H33N7O16P3S + 1,2-ditetradecanoyl-sn-glycerol 3-phosphate  (cytosol)
   Genes: peg.954

813. glycerol-3-phosphate dehydrogenase (menaquinone 7), EC 1.1.99.5
   Glycerol-3-phosphate_C3H8O6P + Menaquinone 7 → Glycerone-phosphate_C3H6O6P + mql7  (cytosol)
   Genes: peg.930

814. 4-Hydroxybenzoyl-CoA hydrolase, EC 3.1.2.23
   H2O_H2O + 4-Hydroxybenzoyl-CoA_C28H37N7O18P3S → CoA_C21H33N7O16P3S + H+_H + 4-Hydroxybenzoate_C7H5O3  (cytosol)
   Genes: peg.1807

815. 2-Phosphoglycolate phosphohydrolase
   H2O_H2O + 2-Phosphoglycolate_C2H3O6P → Phosphate_HO4P + H+_H + Glycolate_C2H3O3  (cytosol)
   Genes: GROWMATCH

816. Cystathionine L-homocysteine-lyase (deaminating), EC 4.4.1.8
   H2O_H2O + Cystathionine → NH3_H4N + Pyruvate_C3H3O3 + Homocysteine_C4H9NO2S  (cytosol)
   Genes: peg.1189

817. myo-Inositol 1-phosphate phosphahydrolase
   H2O_H2O + Inositol 1-phosphate → Phosphate_HO4P + H+_H + L-Inositol_C6H12O6  (cytosol)
   Genes: peg.1469

818. (S)-Malate hydro-lyase
   L-Malate_C4H4O5 ⇌ H2O_H2O + Fumarate_C4H2O4  (cytosol)
   Genes: peg.3310

819. 5-Phosphoribosylaminepyrophosphate phosphoribosyltransferase
   H2O_H2O + L-Glutamine_C5H10N2O3 + PRPP_C5H10O14P3 → PPi_H2O7P2 + L-Glutamate_C5H8NO4 + 5-Phosphoribosylamine_C5H12NO7P  (cytosol)
   Genes: peg.650

820. ADPribose ribophosphohydrolase, EC 3.6.1.13
   H2O_H2O + ADPribose_C15H21N5O14P2 → AMP_C10H13N5O7P + ribose-5-phosphate_C5H10O8P  (cytosol)
   Genes: peg.2366

821. D-Ribose-5-phosphate ketol-isomerase
   ribose-5-phosphate_C5H10O8P ⇌ D-Ribulose5-phosphate_C5H10O8P  (cytosol)
   Genes: peg.3699

822. 10-Formyltetrahydrofolate amidohydrolase
   H2O_H2O + 10-Formyltetrahydrofolate_C20H21N7O7 → Formate_CHO2 + H+_H + Tetrahydrofolate_C19H21N7O6  (cytosol)
   Genes: peg.1313

823. glycine synthase, EC 2.1.2.10
   NAD_C21H26N7O14P2 + Glycine_C2H5NO2 + Tetrahydrofolate_C19H21N7O6 → NADH_C21H27N7O14P2 + CO2_CO2 + NH3_H4N + 5-10-Methylenetetrahydrofolate_C20H21N7O6  (cytosol)
   Genes: peg.2459 and peg.2460 and peg.2461 and peg.3285

824. 5,10-methylenetetrahydrofolateNADP+ oxidoreductase
   NADP_C21H26N7O17P3 + 5-10-Methylenetetrahydrofolate_C20H21N7O6 ⇌ NADPH_C21H27N7O17P3 + 5-10-Methenyltetrahydrofolate_C20H20N7O6  (cytosol)
   Genes: peg.2435

825. D-Glyceraldehyde-3-phosphateNADP+ oxidoreductase(phosphorylating), EC 1.2.1.12
   NADPH_C21H27N7O17P3 + 1,3-Bisphospho-D-glycerate_C3H6O10P2 → NADP_C21H26N7O17P3 + Phosphate_HO4P + Glyceraldehyde3-phosphate_C3H6O6P  (cytosol)
   Genes: peg.2905

826. 6-Phospho-D-gluconateNADP+ 2-oxidoreductase (decarboxylating)
   NADP_C21H26N7O17P3 + 6-Phospho-D-gluconate_C6H11O10P → NADPH_C21H27N7O17P3 + CO2_CO2 + D-Ribulose5-phosphate_C5H10O8P  (cytosol)
   Genes: peg.2391 or peg.4014

827. (S)-MalateNADP+ oxidoreductase(oxaloacetate-decarboxylating), EC 1.1.1.39
   NADP_C21H26N7O17P3 + L-Malate_C4H4O5 → NADPH_C21H27N7O17P3 + CO2_CO2 + Pyruvate_C3H3O3  (cytosol)
   Genes: peg.2925

828. 5,10-Methylenetetrahydrofolateglycine hydroxymethyltransferase
   L-Serine_C3H7NO3 + Tetrahydrofolate_C19H21N7O6 → H2O_H2O + Glycine_C2H5NO2 + 5-10-Methylenetetrahydrofolate_C20H21N7O6  (cytosol)
   Genes: peg.3697

829. 2-Methylcitrate oxaloacetate-lyase, EC 4.1.3.31
   H2O_H2O + Oxaloacetate_C4H2O5 + Propionyl-CoA_C24H37N7O17P3S → CoA_C21H33N7O16P3S + H+_H + 2-Methylcitrate_C7H7O7  (cytosol)
   Genes: peg.2418

830. L-Cysteine L-homocysteine-lyase (deaminating), EC 4.4.1.1
   H2O_H2O + L-Cysteine_C3H7NO2S → NH3_H4N + Pyruvate_C3H3O3 + H2S_H2S  (cytosol)
   Genes: peg.1189

831. O3-Acetyl-L-serine acetate-lyase (adding hydrogen sulfide), EC 2.5.1.65
   H2S_H2S + O-Acetyl-L-serine_C5H9NO4 → Acetate_C2H3O2 + H+_H + L-Cysteine_C3H7NO2S  (cytosol)
   Genes: peg.73

832. Butanoyl-CoAacetate CoA-transferase
   Acetate_C2H3O2 + Butyryl-CoA_C25H39N7O17P3S ⇌ Acetyl-CoA_C23H35N7O17P3S + Butyrate_C4H7O2  (cytosol)
   Genes: peg.1976 and peg.1977

833. Acetyl-CoAD-glucosamine-1-phosphate N-acetyltransferase, EC 2.3.1.4
   Acetyl-CoA_C23H35N7O17P3S + D-Glucosamine1-phosphate_C6H14NO8P → CoA_C21H33N7O16P3S + H+_H + N-Acetyl-D-glucosamine1-phosphate_C8H15NO9P  (cytosol)
   Genes: peg.50

834. Acetyl-CoA:N-hydroxyarylamine O-acetyltransferase, EC 2.3.1.118
   Acetyl-CoA_C23H35N7O17P3S + N-Hydroxyarylamine → CoA_C21H33N7O16P3S + N-Acetoxyarylamine  (cytosol)
   Genes: peg.3479

835. phosphopantothenate-cysteine ligase
   CTP_C9H13N3O14P3 + L-Cysteine_C3H7NO2S + 4-phosphopantothenate_C9H16NO8P → PPi_H2O7P2 + CMP_C9H13N3O8P + (R)-4'-Phosphopantothenoyl-L-cysteine_C12H21N2O9PS  (cytosol)
   Genes: peg.1572

836. D-Fructose-1,6-bisphosphate 1-phosphohydrolase
   H2O_H2O + D-fructose-1,6-bisphosphate_C6H12O12P2 → Phosphate_HO4P + H+_H + D-fructose-6-phosphate_C6H12O9P  (cytosol)
   Genes: peg.3716 or peg.4025

837. ITP diphosphohydrolase, EC 3.6.1.5
   H2O_H2O + ITP_C10H12N4O14P3 → Phosphate_HO4P + H+_H + IDP_C10H12N4O11P2  (cytosol)
   Genes: peg.2839

838. UTPammonia ligase(ADP-forming)
   H2O_H2O + ATP_C10H13N5O13P3 + L-Glutamine_C5H10N2O3 + UTP_C9H12N2O15P3 → ADP_C10H13N5O10P2 + Phosphate_HO4P + L-Glutamate_C5H8NO4 + CTP_C9H13N3O14P3 + 2 H+_H  (cytosol)
   Genes: peg.3722

839. L-Arginine amidinohydrolase, EC 3.5.3.1
   H2O_H2O + L-Arginine_C6H15N4O2 ⇌ Ornithine_C5H13N2O2 + Urea_CH4N2O  (cytosol)
   Genes: peg.4038

840. Carbamoyl-phosphateL-ornithine carbamoyltransferase
   Ornithine_C5H13N2O2 + Carbamoylphosphate_CH3NO5P → Phosphate_HO4P + 2 H+_H + Citrulline_C6H13N3O3  (cytosol)
   Genes: peg.1126

841. GTP 7,8-8,9-dihydrolase
   H2O_H2O + GTP_C10H13N5O14P3 → Formate_CHO2 + H+_H + 7,8-Dihydroneopterin 3'-triphosphate  (cytosol)
   Genes: peg.2282

842. Acetamide amidohydrolase, EC 3.5.1.4
   H2O_H2O + Acetamide_C2H5NO → NH3_H4N + Acetate_C2H3O2  (cytosol)
   Genes: peg.1359

843. L-Glutamine amidohydrolase, EC 3.5.1.38
   H2O_H2O + L-Glutamine_C5H10N2O3 → NH3_H4N + L-Glutamate_C5H8NO4  (cytosol)
   Genes: peg.1485 or peg.244

844. Adenosine 3',5'-bisphosphate 3'(2')-phosphohydrolase
   H2O_H2O + Adenosine 3-5-bisphosphate → Phosphate_HO4P + AMP_C10H13N5O7P + H+_H  (cytosol)
   Genes: GAPFILLING

845. (S)-MalateNADP+ oxidoreductase(oxaloacetate-decarboxylating), EC 1.1.1.39
   NAD_C21H26N7O14P2 + L-Malate_C4H4O5 → NADH_C21H27N7O14P2 + CO2_CO2 + Pyruvate_C3H3O3  (cytosol)
   Genes: peg.2360 or peg.2991 or peg.3712

846. Succinyl-CoAL-homoserine O-succinyltransferase
   Succinyl-CoA_C25H36N7O19P3S + L-Homoserine_C4H9NO3 → CoA_C21H33N7O16P3S + O-Succinyl-L-homoserine_C8H12NO6  (cytosol)
   Genes: peg.2197

847. isohexadecanoyl-lipoteichoic acid synthesis (n=24), unlinked, D-alanine substituted
   24 ATP_C10H13N5O13P3 + 24 D-Alanine_C3H7NO2 + Isohexadecanoyllipoteichoic acid (n=24), linked, unsubstituted → 24 PPi_H2O7P2 + 24 AMP_C10H13N5O7P + Isohexadecanoyllipoteichoic acid (n=24), linked, D-alanine substituted  (cytosol)
   Genes: peg.3558

848. isopentadecanoyl-lipoteichoic acid synthesis (n=24), unlinked, D-alanine substituted
   24 ATP_C10H13N5O13P3 + 24 D-Alanine_C3H7NO2 + Isopentadecanoyllipoteichoic acid (n=24), linked, unsubstituted → 24 PPi_H2O7P2 + 24 AMP_C10H13N5O7P + Isopentadecanoyllipoteichoic acid (n=24), linked, D-alanine substituted  (cytosol)
   Genes: peg.3558

849. isotetradecanoyl-lipoteichoic acid synthesis (n=24), unlinked, D-alanine substituted
   24 ATP_C10H13N5O13P3 + 24 D-Alanine_C3H7NO2 + Isotetradecanoyllipoteichoic acid (n=24), linked, unsubstituted → 24 PPi_H2O7P2 + 24 AMP_C10H13N5O7P + Isotetradecanoyllipoteichoic acid (n=24), linked, D-alanine substituted  (cytosol)
   Genes: peg.3558

850. anteisoheptadecanoyl-lipoteichoic acid synthesis (n=24), unlinked, D-alanine substituted
   24 ATP_C10H13N5O13P3 + 24 D-Alanine_C3H7NO2 + Anteisoheptadecanoyllipoteichoic acid (n=24), linked, unsubstituted → 24 PPi_H2O7P2 + 24 AMP_C10H13N5O7P + Anteisoheptadecanoyllipoteichoic acid (n=24), linked, D-alanine substituted  (cytosol)
   Genes: peg.3558

851. isoheptadecanoyl-lipoteichoic acid synthesis (n=24), unlinked, D-alanine substituted
   24 ATP_C10H13N5O13P3 + 24 D-Alanine_C3H7NO2 + Isoheptadecanoyllipoteichoic acid (n=24), linked, unsubstituted → 24 PPi_H2O7P2 + 24 AMP_C10H13N5O7P + Isoheptadecanoyllipoteichoic acid (n=24), linked, D-alanine substituted  (cytosol)
   Genes: peg.3558

852. stearoyl-lipoteichoic acid synthesis (n=24), unlinked, D-alanine substituted
   24 ATP_C10H13N5O13P3 + 24 D-Alanine_C3H7NO2 + Stearoyllipoteichoic acid (n=24), linked, unsubstituted → 24 PPi_H2O7P2 + 24 AMP_C10H13N5O7P + Stearoyllipoteichoic acid (n=24), linked, D-alanine substituted  (cytosol)
   Genes: peg.3558

853. myristoyl-lipoteichoic acid synthesis (n=24), unlinked, D-alanine substituted
   24 ATP_C10H13N5O13P3 + 24 D-Alanine_C3H7NO2 + Myristoyllipoteichoic acid (n=24), linked, unsubstituted → 24 PPi_H2O7P2 + 24 AMP_C10H13N5O7P + 2 H+_H + Myristoyllipoteichoic acid (n=24), linked, D-alanine substituted  (cytosol)
   Genes: peg.3558

854. palmitoyl-lipoteichoic acid synthesis (n=24), unlinked, D-alanine substituted
   24 ATP_C10H13N5O13P3 + 24 D-Alanine_C3H7NO2 + Palmitoyllipoteichoic acid (n=24), linked, unsubstituted → 24 PPi_H2O7P2 + 24 AMP_C10H13N5O7P + Palmitoyllipoteichoic acid (n=24), linked, D-alanine substituted  (cytosol)
   Genes: peg.3558

855. D-alanine-poly(phosphoribitol) ligase, EC 6.1.1.13
   45 ATP_C10H13N5O13P3 + 45 D-Alanine_C3H7NO2 + Prenol-45n_teichoic acid_C206H386N2O242P47 → 45 PPi_H2O7P2 + 45 AMP_C10H13N5O7P + Prenol-45n teichoic acid-alanine substituted  (cytosol)
   Genes: peg.3855 and peg.3856 and peg.3857 and peg.3858

856. UDP-N-acetylmuramoyl-L-alanineD-glutamate ligase(ADP-forming)
   ATP_C10H13N5O13P3 + D-Glutamate_C5H8NO4 + UDP-N-acetylmuramoyl-L-alanine_C23H33N4O20P2 → ADP_C10H13N5O10P2 + Phosphate_HO4P + H+_H + UDP-N-acetylmuramoyl-L-alanyl-D-glutamate_C28H39N5O23P2  (cytosol)
   Genes: peg.1522

857. 5-Formyltetrahydrofolate cyclo-ligase (ADP-forming), EC 6.3.3.2
   ATP_C10H13N5O13P3 + 5-Formyltetrahydrofolate_C20H21N7O7 → ADP_C10H13N5O10P2 + Phosphate_HO4P + 5-10-Methenyltetrahydrofolate_C20H20N7O6  (cytosol)
   Genes: peg.2493

858. 1-(5-Phospho-D-ribosyl)-ATPpyrophosphate phosphoribosyl-transferase
   ATP_C10H13N5O13P3 + PRPP_C5H10O14P3 → PPi_H2O7P2 + Phosphoribosyl-ATP_C15H21N5O20P4  (cytosol)
   Genes: peg.3498 and peg.3499

859. xylose isomerase
   D-Fructose_C6H12O6 → D-Glucose_C6H12O6  (cytosol)
   Genes: peg.1764

860. L-Lysine 2,3-aminomutase, EC 5.4.3.2
   L-Lysine_C6H15N2O2 ⇌ L-beta-Lysine_C6H15N2O2  (cytosol)
   Genes: peg.1973

861. isohexadecanoyl-CDPdiacylglycerol-serine O-phosphatidyltransferase, EC 2.7.8.8
   L-Serine_C3H7NO3 + CDP-1,2-diisohexadecanoylglycerol → CMP_C9H13N3O8P + H+_H + Diisohexadecanoylphosphatidylserine  (cytosol)
   Genes: peg.228

862. 1,4-alpha-glucan branching enzyme, EC 2.4.1.18
   Amylose_C30H52O26 ⇌ Glycogen_C30H52O26  (cytosol)
   Genes: peg.3101

863. stearoyl-1-acylglycerol-3-phosphate O-acyltransferase, EC 2.3.1.51
   strcoa_C39H67N7O17P3S + 1-octadecanoyl-sn-glycerol 3-phosphate → CoA_C21H33N7O16P3S + 1,2-dioctadecanoyl-sn-glycerol 3-phosphate  (cytosol)
   Genes: peg.954

864. 2-succinyl-6-hydroxy-2,4-cyclohexadiene-1-carboxylate synthase, EC 4.2.99.20
   2-Succinyl-5-enolpyruvyl-6-hydroxy-3-cyclohexene-1-carboxylate_C14H13O9 → Pyruvate_C3H3O3 + SHCHC_C11H10O6  (cytosol)
   Genes: peg.3084

865. palmitoyl-1-acylglycerol-3-phosphate O-acyltransferase, EC 2.3.1.51
   Palmitoyl-CoA_C37H63N7O17P3S + 1-hexadecanoyl-sn-glycerol 3-phosphate → CoA_C21H33N7O16P3S + 1,2-dihexadecanoyl-sn-glycerol 3-phosphate  (cytosol)
   Genes: peg.954

866. dihydroxy-acid dehydratase (2,3-dihydroxy-3-methylpentanoate), EC 4.2.1.9
   2,3-Dihydroxy-3-methylvalerate_C6H11O4 → H2O_H2O + (R)-2-Oxo-3-methylpentanoate_C6H9O3  (cytosol)
   Genes: peg.2193

867. Phosphatidylserine syntase (n-C180), EC 2.7.8.8
   L-Serine_C3H7NO3 + CDP-1,2-dioctadecanoylglycerol_C48H87N3O15P2 → CMP_C9H13N3O8P + H+_H + phosphatidylserine dioctadecanoyl  (cytosol)
   Genes: peg.228

868. GGTT
   Isopentenyldiphosphate_C5H10O7P2 + Geranylgeranyl diphosphate → PPi_H2O7P2 + pendp_C25H42O7P2  (cytosol)
   Genes: peg.2278 and peg.2280

869. APSPTi, EC 1.8.4.10
   APS_C10H12N5O10PS + trdrd_C6H9NO2R2S2 → AMP_C10H13N5O7P + Sulfite_HO3S + trdox_C6H7NO2R2S2  (cytosol)
   Genes: peg.1559 or peg.1093

870. adenosine 3',5'-bisphosphate,sulfiteoxidized-thioredoxin oxidoreductase
   3-phosphoadenylylsulfate_C10H12N5O13P2S + trdrd_C6H9NO2R2S2 → Adenosine 3-5-bisphosphate + Sulfite_HO3S + trdox_C6H7NO2R2S2  (cytosol)
   Genes: peg.1559 or peg.1093

871. 1,2-dihydroxy-5-(methylthio)pent-1-en-3-oneoxygen oxidoreductase, EC 1.13.11.54
   O2_O2 + 1,2-dihydroxy-3-keto-5-methylthiopentene_C6H9O3S → Formate_CHO2 + H+_H + 4-methylthio 2-oxobutyrate  (cytosol)
   Genes: peg.1364

872. L-ribulose-5-phosphate 4-epimerase
   L-ribulose-5-phosphate_C5H10O8P ⇌ D-Xylulose5-phosphate_C5H10O8P  (cytosol)
   Genes: peg.2881

873. D-mannonate hydro-lyase
   D-Mannonate_C6H11O7 → H2O_H2O + 2-keto-3-deoxygluconate_C6H9O6  (cytosol)
   Genes: peg.1235

874. (R)-2,3-Dihydroxy-3-methylpentanoate hydro-lyase, EC 4.2.1.9
   2,3-Dihydroxy-3-methylvalerate_C6H11O4 → H2O_H2O + 3MOP_C6H9O3  (cytosol)
   Genes: peg.2193

875. N-(5-Phospho-beta-D-ribosyl)anthranilate ketol-isomerase
   N-5-phosphoribosyl-anthranilate_C12H14NO9P ⇌ 1-(2-carboxyphenylamino)-1-deoxyribulose 5-phosphate  (cytosol)
   Genes: peg.2269

876. 2-Amino-4-hydroxy-6-(D-erythro-1,2,3-trihydroxypropyl)-7,8-, EC 4.1.2.25
   Dihydroneopterin_C9H13N5O4 ⇌ Glycolaldehyde_C2H4O2 + 6-hydroxymethyl dihydropterin  (cytosol)
   Genes: peg.78

877. beta-D-Glucose 1-phosphate 1,6-phosphomutase, EC 5.4.2.6
   beta-D-Glucose 1-phosphate ⇌ beta-D-Glucose 6-phosphate  (cytosol)
   Genes: peg.3461

878. 2-Methylpropanoyl-CoAoxygen 2,3-oxidoreductase, EC 1.3.99.2
   O2_O2 + 2 Isobutyryl-CoA_C25H39N7O17P3S → 2 H2O_H2O + 2 Methacrylyl-CoA_C25H37N7O17P3S  (cytosol)
   Genes: peg.2419

879. L-Rhamnose ketol-isomerase
   L-Rhamnose_C6H12O5 ⇌ L-Rhamnulose_C6H12O5  (cytosol)
   Genes: peg.3121

880. 2-Aminoadipate 6-semialdehyde
   2-Aminoadipate 6-semialdehyde → H2O_H2O + H+_H + delta1-Piperideine-6-L-carboxylate_C6H8NO2  (cytosol)
   Genes: none (spontaneous)

881. Orotidine-5'-phosphatepyrophosphate phosphoribosyltransferase
   PRPP_C5H10O14P3 + Orotate_C5H3N2O4 → PPi_H2O7P2 + Orotidylic acid  (cytosol)
   Genes: peg.1558

882. D-Mannose 6-phosphate 1,6-phosphomutase
   D-mannose-6-phosphate_C6H12O9P ⇌ D-Mannose1-phosphate_C6H12O9P  (cytosol)
   Genes: peg.931

883. 2-Phospho-D-glycerate 2,3-phosphomutase, EC 5.4.2.4
   2-Phospho-D-glycerate_C3H5O7P ⇌ 3-Phosphoglycerate_C3H5O7P  (cytosol)
   Genes: peg.3397

884. D-Glucuronate ketol-isomerase
   Glucuronate_C6H9O7 ⇌ D-Fructuronate_C6H9O7  (cytosol)
   Genes: peg.1231

885. citrate hydro-lyase
   Citrate_C6H5O7 ⇌ Isocitrate_C6H5O7  (cytosol)
   Genes: peg.1804

886. 2-Methylpropanoyl-CoA CoA-carbonylmutase, EC 5.4.99.13
   Isobutyryl-CoA_C25H39N7O17P3S ⇌ Butyryl-CoA_C25H39N7O17P3S  (cytosol)
   Genes: GROWMATCH

887. L-threonine ammonia-lyase, EC 4.3.1.19
   L-Threonine_C4H9NO3 → NH3_H4N + 2-Oxobutyrate_C4H5O3  (cytosol)
   Genes: peg.2183

888. L-serine ammonia-lyase, EC 4.3.1.15
   L-Serine_C3H7NO3 → NH3_H4N + Pyruvate_C3H3O3  (cytosol)
   Genes: peg.1587 and peg.1588

889. 5-Aminolevulinate hydro-lyase(adding 5-aminolevulinate and
   2 5-Aminolevulinate_C5H9NO3 → 2 H2O_H2O + H+_H + Porphobilinogen_C10H13N2O4  (cytosol)
   Genes: peg.2816